One subsystem of GintestinalisAssemblageEP15 (maureencarey/paradigm), a genome-scale metabolic model of an organism or community that the file does not name: 3 reactions and 3 genes.
The model file names no subsystems; reactions are grouped by the subsystem or pathway that their identifiers have in BiGG, VMH, KEGG or MetaCyc, so a group may be only a fragment of its pathway.

reaction | equation | compartment | EC | gene rule | PMID
L-Lactaldehyde:NADP+ 1-oxidoreductase | H+ + Methylglyoxal + NADPH → L-Lactaldehyde + NADP+ | cytosol | 1.2.1.49, 1.1.1.283 | GLP15_3959-t26_1-p1 | -
Hydroxyacylglutathione hydrolase | H2O + (R)-S-Lactoylglutathione → Reduced glutathione + H+ + D-Lactate | cytosol | 3.1.2.6 | GLP15_1907-t26_1-p1 | -
Aldose reductase (methylglyoxal) | H+ + Methylglyoxal + NADPH → Acetol cytosol + NADP+ | cytosol | 1.1.1.- | GLP15_1649-t26_1-p1 | -

Genes: GLP15_3959-t26_1-p1, GLP15_1907-t26_1-p1, GLP15_1649-t26_1-p1

Subsystem: Methylglyoxal Metabolism